Clostridium_pasteurianum_BC1_SEED_model (Waschina/gapseqEval), a genome-scale metabolic model of Clostridium pasteurianum BC1: subsystems with one or two reactions
The model file names no subsystems; reactions are grouped by the subsystem or pathway that their identifiers have in BiGG, VMH, KEGG or MetaCyc, so a group may be only a fragment of its pathway.

Biosynthesis of siderophore group nonribosomal peptides
1. Isochorismate pyruvate-hydrolase, EC 3.3.2.1
   H2O + Isochorismate → Pyruvate + 2,3-Dihydroxy-2,3-dihydrobenzoate  (cytosol_0)
   Genes: fig|86416.3.peg.1099 or fig|86416.3.peg.2268 or fig|86416.3.peg.1139

S-adenosyl-L-methionine cycle I
1. S ribosylhomocysteine lyase, EC 4.4.1.21
   S-Ribosylhomocysteine → Homocysteine + 4-5-dihydroxy-2-3-pentanedione  (cytosol_0)
   Genes: fig|86416.3.peg.2120

superpathway of purines degradation in plants
1. Guanosine aminohydrolase, EC 3.5.4.15
   H2O + H+ + Guanosine ⇌ NH3 + Xanthosine  (cytosol_0)
   Genes: fig|86416.3.peg.4044 or fig|86416.3.peg.4043

homospermidine biosynthesis
1. Spermidine putrescine 4 aminobutyltransferase propane 1 3 diamine forming, EC 2.5.1.44, 2.5.1.45
   Putrescine + Spermidine ⇌ 1,3-Propanediamine + Homospermidine  (cytosol_0)
   Genes: fig|86416.3.peg.1639

Ethylbenzene degradation
1. 2-Hydroxy-6-oxo-octa-2,4-dienoate acylhydrolase, EC 3.7.1.-
   H2O + 2-Hydroxy-6-oxo-octa-2,4-dienoate ⇌ H+ + Propionate + Oxopent-4-enoate  (cytosol_0)
   Genes: fig|86416.3.peg.1219

(aminomethyl)phosphonate degradation
1. diphosphate phosphohydrolase, EC 3.6.1.1
   H2O + PPi → 2 Phosphate + H+  (cytosol_0)
   Genes: fig|86416.3.peg.2899

Tropane, piperidine and pyridine alkaloid biosynthesis
1. Putrescine:putrescine 4-aminobutyltransferase (ammonia-forming), EC 2.5.1.44
   2 Putrescine ⇌ NH3 + Homospermidine  (cytosol_0)
   Genes: fig|86416.3.peg.1639
2. acetyl-CoA:pseudotropine O-acetyltransferase, EC 2.3.1.186
   Acetyl-CoA + Pseudotropine ⇌ CoA + Acetylpseudotropine  (cytosol_0)
   Genes: fig|86416.3.peg.4455

Phosphonate and phosphinate metabolism
1. CTP:ethanolamine-phosphate cytidylyltransferase, EC 2.7.7.14
   CTP + Ciliatine ⇌ PPi + H+ + CMPciliatine  (cytosol_0)
   Genes: fig|86416.3.peg.2150
2. 2-Phosphonoacetaldehyde phosphonohydrolase, EC 3.11.1.1
   H2O + Phosphonoacetaldehyde → Phosphate + H+ + Acetaldehyde  (cytosol_0)
   Genes: fig|86416.3.peg.770

2-deoxy-D-glucose 6-phosphate degradation
1. 2-deoxy-D-gluconate 3-dehydrogenase, EC 1.1.1.125
   NAD + 2-Deoxy-D-gluconate ⇌ NADH + H+ + 3-Dehydro-2-deoxy-D-gluconate  (cytosol_0)
   Genes: fig|86416.3.peg.1590

pyruvate fermentation to opines
1. N D 1 carboxyethyl beta alanine NAD plus oxidoreductase beta alanine forming, EC 1.5.1.26
   H2O + NAD + beta-Alanopine ⇌ NADH + Pyruvate + H+ + beta-Alanine  (cytosol_0)
   Genes: fig|86416.3.peg.2339

Carbon fixation pathways in prokaryotes
1. 3S citryl CoA oxaloacetate lyase acetyl CoA forming, EC 4.1.3.34
   (3S)-Citryl-CoA ⇌ Acetyl-CoA + Oxaloacetate + H+  (cytosol_0)
   Genes: fig|86416.3.peg.2861

Fatty Acid Degradation
1. Acetyl-CoA:acetyl-CoA C-acetyltransferase, EC 2.3.1.9
   2 Acetyl-CoA ⇌ CoA + Acetoacetyl-CoA  (cytosol_0)
   Genes: fig|86416.3.peg.2075 or (fig|86416.3.peg.3259 or fig|86416.3.peg.4393 or fig|86416.3.peg.2075)
2. primary_alcohol:NAD+ oxidoreductase, EC 1.1.1.1, 1.1.1.71
   NAD + 1-Alcohol ⇌ NADH + H+ + RCHO  (cytosol_0)
   Genes: fig|86416.3.peg.1397 or fig|86416.3.peg.1349 or fig|86416.3.peg.1042 or fig|86416.3.peg.3555 or fig|86416.3.peg.1743 or fig|86416.3.peg.939

poly(ribitol phosphate) wall teichoic acid biosynthesis I (B. subtilis)
1. UDP N acetyl D mannosamine N acetyl beta D glucosaminyldiphosphoundecaprenol beta 1 4 N acetylmannosaminyltransferase, EC 2.4.1.187
   UDP-N-acetyl-D-mannosamine + Undecaprenyl diphospho N-acetyl-glucosamine ⇌ UDP + N-Acetyl-beta-D-mannosaminyl-1,4-N-acetyl-D- glucosaminyldiphosphoundecaprenol  (cytosol_0)
   Genes: fig|86416.3.peg.3016

Steroid biosynthesis
1. rxn07312, EC 2.1.1.41
   S-Adenosyl-L-methionine + Cycloartenol ⇌ S-Adenosyl-homocysteine + H+ + 24-Methylenecycloartanol  (cytosol_0)
   Genes: fig|86416.3.peg.2338
2. S-Adenosyl-L-methionine:zymosterol C-methyltransferase, EC 2.1.1.41
   S-Adenosyl-L-methionine + Zymosterol ⇌ S-Adenosyl-homocysteine + H+ + Fecosterol  (cytosol_0)
   Genes: fig|86416.3.peg.2338

Sulfur metabolism
1. AMP sulfite acceptor oxidoreductase adenosine 5 phosphosulfate forming, EC 1.8.99.2
   APS + FADH2 → FAD + AMP + 2 H+ + Sulfite  (cytosol_0)
   Genes: fig|86416.3.peg.4358 and fig|86416.3.peg.4357

fructan biosynthesis
1. sucrose sucrose 1 beta D fructosyltransferase, EC 2.4.1.99
   2 Sucrose ⇌ D-Glucose + 1F-beta-D-Fructosylsucrose  (cytosol_0)
   Genes: fig|86416.3.peg.3314

glycerol degradation I
1. glycerol transport in/out via diffusion reversible
   Glycerol [cytosol_0] ⇌ Glycerol [extracellular_0]
   Genes: fig|86416.3.peg.910

citrate lyase activation
1. ATP 3 dephospho CoA 5 triphosphoribosyltransferase, EC 2.4.2.52, 2.7.8.25
   ATP + Dephospho-CoA ⇌ Adenine + 2'-(5''-triphosphoribosyl)-3'-dephospho-CoA  (cytosol_0)
   Genes: fig|86416.3.peg.365

Isoquinoline alkaloid biosynthesis
1. S-adenosyl-L-methionine:(S)-coclaurine-N-methyltransferase, EC 2.1.1.115, 2.1.1.140
   S-Adenosyl-L-methionine + (S)-Coclaurine ⇌ S-Adenosyl-homocysteine + H+ + (S)-N-Methylcoclaurine  (cytosol_0)
   Genes: fig|86416.3.peg.462

Clavulanic acid biosynthesis
1. rxn03762, EC 2.5.1.66
   L-Arginine + Glyceraldehyde3-phosphate ⇌ Phosphate + H+ + L-N2-(2-Carboxyethyl)arginine  (cytosol_0)
   Genes: fig|86416.3.peg.4382 or fig|86416.3.peg.4775

acetyl-CoA fermentation to butanoate II
1. (S)-3-Hydroxybutanoyl-CoA:NADP+ oxidoreductase, EC 1.1.1.157, 1.1.1.36
   NADP + 3-Hydroxybutanoyl-CoA ⇌ NADPH + 2 H+ + Acetoacetyl-CoA  (cytosol_0)
   Genes: fig|86416.3.peg.1421

Synthesis and degradation of ketone bodies
1. acetyl CoA acetoacetyl CoA C acetyltransferase thioester hydrolysing carboxymethyl forming, EC 2.3.3.10, 4.1.3.5
   H2O + Acetyl-CoA + Acetoacetyl-CoA → CoA + H+ + HMG-CoA  (cytosol_0)
   Genes: fig|86416.3.peg.3450

Ether lipid metabolism
1. rxn07261, EC 2.7.8.1
   CMP + 2 H+ + Plasmenylethanolamine ⇌ CDPethanolamine + 1-Alkenyl-2-acylglycerol  (cytosol_0)
   Genes: fig|86416.3.peg.2880
2. CDPethanolamine 1 alkyl 2 acylglycerol ethanolaminephosphotransferase, EC 2.7.8.1
   CDPethanolamine + 1-Alkyl-2-acylglycerol ⇌ CMP + 2 H+ + 1-Alkyl-2-acylglycerophosphoethanolamine  (cytosol_0)
   Genes: fig|86416.3.peg.2880

Cyanoamino acid metabolism
1. formamide hydro lyase cyanide forming, EC 2.7.1.59, 4.2.1.66, 5.1.3.8
   Formamide ⇌ H2O + HCN  (cytosol_0)
   Genes: fig|86416.3.peg.809
2. (Z)-phenylacetaldehyde-oxime hydro-lyase, EC 4.99.1.7
   (Z)-Phenylacetaldehyde oxime ⇌ H2O + Benzyl cyanide  (cytosol_0)
   Genes: fig|86416.3.peg.3605

succinoglycan biosynthesis
1. UDP galactose:undecaprenyl-phosphate galactose phosphotransferase, EC 2.7.8.6
   UDP-galactose + Undecaprenylphosphate ⇌ UMP + alpha-D-Galactosyl-diphosphoundecaprenol  (cytosol_0)
   Genes: fig|86416.3.peg.847 or fig|86416.3.peg.839 or fig|86416.3.peg.3034

Aminobenzoate degradation
1. rxn07622, EC 3.7.1.-
   H2O + Dihydrophloroglucinol ⇌ H+ + 3-Hydroxy-5-oxohexanoate  (cytosol_0)
   Genes: fig|86416.3.peg.1219
2. 4 hydroxybenzoate carboxy lyase phenol forming, EC 4.1.1.61
   H+ + 4-Hydroxybenzoate ⇌ CO2 + Phenol  (cytosol_0)
   Genes: fig|86416.3.peg.51

Indole alkaloid biosynthesis
1. S Adenosyl L methionine 16 methoxy 2 3 dihydro 3 hydroxytabersonine N methyltransferase, EC 2.1.1.99
   S-Adenosyl-L-methionine + 16-Methoxy-2,3-dihydro-3-hydroxytabersonine ⇌ S-Adenosyl-homocysteine + H+ + Deacetoxyvindoline  (cytosol_0)
   Genes: fig|86416.3.peg.3975

DDT degradation
1. rxn06905, EC 3.7.1.-
   H2O + 6-Oxo-2-hydroxy-7-(4'-chlorophenyl)-3,8,8-trichloroocta-2E,4E,7E- trienoate ⇌ H+ + 2-(4'-Chlorophenyl)-3,3-dichloropropenoate + 2-Hydroxy-3-chloropenta-2,4-dienoate  (cytosol_0)
   Genes: fig|86416.3.peg.1219

superoxide radicals degradation
1. Superoxide:superoxide oxidoreductase, EC 1.15.1.1
   2 H+ + 2 O2- → O2 + H2O2  (cytosol_0)
   Genes: (fig|86416.3.peg.1035 or fig|86416.3.peg.3189) or fig|86416.3.peg.3232 or (fig|86416.3.peg.1035 or fig|86416.3.peg.3189)

superpathway of chorismate metabolism
1. GTP 7,8-8,9-dihydrolase, EC 3.5.4.16
   H2O + GTP → Formate + H+ + 7,8-Dihydroneopterin 3'-triphosphate  (cytosol_0)
   Genes: fig|86416.3.peg.263 or fig|86416.3.peg.4099
2. 1,4-dihydroxy-2-naphthoate octaprenyltransferase, EC 2.5.1.74
   1-4-Dihydroxy-2-naphthoate + Farnesylfarnesylgeraniol → PPi + 2-Demethylmenaquinol 8 + CO2  (cytosol_0)
   Genes: unknown gene

Flavone and flavonol biosynthesis
1. S Adenosyl L methionine 5 7 4 trihydroxyflavone 4 O methyltransferase, EC 2.1.1.75
   S-Adenosyl-L-methionine + Apigenin ⇌ S-Adenosyl-homocysteine + H+ + Acacetin  (cytosol_0)
   Genes: fig|86416.3.peg.4082

rubber biosynthesis
1. Farnesyl diphosphate Isopentenyl diphosphate farnesyl cistransferase, EC 2.5.1.-
   Isopentenyldiphosphate + Farnesyldiphosphate → PPi + H+ + trans,trans,cis-Geranylgeranyl diphosphate  (cytosol_0)
   Genes: fig|86416.3.peg.2844 or fig|86416.3.peg.2643 or fig|86416.3.peg.3166 or fig|86416.3.peg.2567

sophoraflavanone G biosynthesis
1. dimethylallyl-diphosphate:leachianone-G 2''-dimethylallyltransferase, EC 2.5.1.71
   DMAPP + Leachianone G ⇌ PPi + H+ + Sophoraflavanone G  (cytosol_0)
   Genes: fig|86416.3.peg.2654

galactitol degradation
1. galactitol-1-phosphate:NAD+ oxidoreductase, EC 1.1.1.251
   NAD + Galactitol 1-phosphate ⇌ NADH + L-Tagatose 6-phosphate  (cytosol_0)
   Genes: fig|86416.3.peg.3670

glycerol degradation V
1. Phosphoenolpyruvate:glycerone phosphotransferase, EC 2.7.1.121
   Phosphoenolpyruvate + Glycerone ⇌ Pyruvate + Glycerone-phosphate  (cytosol_0)
   Genes: fig|86416.3.peg.3760

Inositol phosphate metabolism
1. myo inositol hexakisphosphate 4 phosphohydrolase, EC 3.1.3.26, 3.1.3.62
   H2O + Phytate ⇌ Phosphate + H+ + Inositol 1,2,3,5,6-pentakisphosphate  (cytosol_0)
   Genes: fig|86416.3.peg.119 or fig|86416.3.peg.2968
2. 3D 3 54 Trihydroxycyclohexane 1 2 dione acylhydrolase decyclizing, EC 3.7.1.-, 3.7.1.22
   H2O + DKDI → H+ + 5-Deoxy glucuronic acid  (cytosol_0)
   Genes: fig|86416.3.peg.1219

molybdenum cofactor biosynthesis
1. ATP phosphohydrolase molybdate importing, EC 3.6.3.29, 3.A.1.8.-
   H2O [cytosol_0] + ATP [cytosol_0] + Molybdate [extracellular_0] → ADP [cytosol_0] + Phosphate [cytosol_0] + H+ [cytosol_0] + Molybdate [cytosol_0]
   Genes: fig|86416.3.peg.1050 or fig|86416.3.peg.3470 or fig|86416.3.peg.3461 or fig|86416.3.peg.1076

Tryptophan metabolism
1. rxn03366, EC 1.2.1.-
   H2O + NADP + 5-(2'-Formylethyl)-4,6-dihydroxypicolinate ⇌ NADPH + 2 H+ + 5-(2'-Carboxyethyl)-4,6-dihydroxypicolinate  (cytosol_0)
   Genes: fig|86416.3.peg.4715
2. rxn03365, EC 1.2.1.-
   H2O + NAD + 5-(2'-Formylethyl)-4,6-dihydroxypicolinate ⇌ NADH + 2 H+ + 5-(2'-Carboxyethyl)-4,6-dihydroxypicolinate  (cytosol_0)
   Genes: fig|86416.3.peg.4715

superpathway of phospholipid biosynthesis II (plants)
1. CTP:N-methylethanolamine-phosphate cytidylyltransferase, EC 2.7.7.57
   CTP + N-Methylethanolamine phosphate ⇌ PPi + CDP-N-methylethanolamine  (cytosol_0)
   Genes: fig|86416.3.peg.4544

ATP biosynthesis
1. F1 ATPase, EC 3.6.3.14, 7.1.2.2
   ADP [cytosol_0] + Phosphate [cytosol_0] + 4 H+ [extracellular_0] ⇌ H2O [cytosol_0] + ATP [cytosol_0] + 3 H+ [cytosol_0]
   Genes: fig|86416.3.peg.4385 and fig|86416.3.peg.4386 and fig|86416.3.peg.4384 and unknown genes and fig|86416.3.peg.4388 and fig|86416.3.peg.4387 and unknown gene

Biotin metabolism
1. 6 Carboxyhexanoyl CoA L alanine C carboxyhexanoyltransferase decarboxylating, EC 2.3.1.47
   L-Alanine + H+ + Pimeloyl-CoA → CoA + CO2 + 8-Amino-7-oxononanoate  (cytosol_0)
   Genes: fig|86416.3.peg.1487
2. S-Adenosyl-L-methionine:8-amino-7-oxononanoate aminotransferase, EC 2.6.1.62
   S-Adenosyl-L-methionine + 8-Amino-7-oxononanoate ⇌ 7-8-Diaminononanoate + S-Adenosyl-4-methylthio-2-oxobutanoate  (cytosol_0)
   Genes: fig|86416.3.peg.1494

adenosylcobalamin biosynthesis II (aerobic)
1. S-adenosyl-L-methionine:uroporphyrinogen-III C-methyltransferase, EC 2.1.1.107
   S-Adenosyl-L-methionine + UroporphyrinogenIII ⇌ S-Adenosyl-homocysteine + H+ + Precorrin 1  (cytosol_0)
   Genes: fig|86416.3.peg.4349
2. S-adenosyl-L-methionine:precorrin-1 C-methyltransferase, EC 2.1.1.107
   S-Adenosyl-L-methionine + Precorrin 1 ⇌ S-Adenosyl-homocysteine + Precorrin 2  (cytosol_0)
   Genes: fig|86416.3.peg.4349

Dioxin degradation
1. 2-Hydroxy-6-oxo-(2'-aminophenyl)-hexa-2,4-dienoate benzoylhydrolase, EC 3.7.1.-, 3.7.1.13
   H2O + 2-Hydroxy-6-oxo-(2'-aminophenyl)-hexa-2,4-dienoate ⇌ H+ + Anthranilate + Oxopent-4-enoate  (cytosol_0)
   Genes: fig|86416.3.peg.1219

Lipopolysaccharide biosynthesis
1. CTP:3-deoxy-D-manno-octulosonate cytidylyltransferase, EC 2.7.7.38
   CTP + KDO → PPi + H+ + CMP-KDO  (cytosol_0)
   Genes: fig|86416.3.peg.2568

superpathway of methylglyoxal degradation
1. D-lactate dehydrogenase, EC 1.1.-.-, 1.1.2.4, 1.1.5.-
   D-Lactate + Ubiquinone-8 → Pyruvate + Ubiquinol-8  (cytosol_0)
   Genes: fig|86416.3.peg.3522

aerobic respiration I (cytochrome c)
1. dihydronicotinamide adenine dinucleotide coenzyme Q reductase, EC 1.6.5.2, 1.6.5.3, 1.6.5.9
   NADH + H+ + Ubiquinone-8 → NAD + Ubiquinol-8  (cytosol_0)
   Genes: fig|86416.3.peg.590

4-hydroxyphenylacetate degradation
1. 5-Oxopent-3-ene-1,2,5-tricarboxylate carboxy-lyase, EC 4.1.1.68
   H+ + 5-Carboxy-2-oxohept-3-enedioate ⇌ CO2 + 2-Oxohept-3-enedioate  (cytosol_0)
   Genes: fig|86416.3.peg.4284

dibenzothiophene desulfurization
1. 2'-hydroxybiphenyl-2-sulfinate sulfohydrolase, EC 3.13.1.3
   H2O + 2'-Hydroxybiphenyl-2-sulfinate ⇌ Sulfite + 2-Biphenylol  (cytosol_0)
   Genes: fig|86416.3.peg.3916 or fig|86416.3.peg.3901 or fig|86416.3.peg.3928 or fig|86416.3.peg.3923

lactose degradation II
1. 3-Ketolactose galactohydrolase, EC 3.2.1.23
   H2O + 3-Ketolactose ⇌ beta-D-Glucose + 3-Keto-beta-D-galactose  (cytosol_0)
   Genes: fig|86416.3.peg.690

Carotenoid biosynthesis
1. violaxanthin-neoxanthin isomerase (epoxide-opening), EC 5.3.99.9
   Violaxanthin ⇌ Neoxanthin  (cytosol_0)
   Genes: fig|86416.3.peg.1319
2. violaxanthin neoxanthin isomerase epoxide opening, EC 5.3.99.9
   9'-cis-Neoxanthin ⇌ 9-cis-Violaxanthin  (cytosol_0)
   Genes: fig|86416.3.peg.1319

ophiobolin F biosynthesis
1. geranylgeranyl diphosphate isopentenyl diphosphate transtransferase, EC 2.5.1.81
   Isopentenyldiphosphate + Geranylgeranyl diphosphate → PPi + H+ + pendp  (cytosol_0)
   Genes: fig|86416.3.peg.1975

Selenocompound metabolism
1. ATP:selenide, water phosphotransferase, EC 2.7.9.3
   H2O + ATP + Selenide ⇌ Phosphate + AMP + 2 H+ + Selenophosphate  (cytosol_0)
   Genes: fig|86416.3.peg.389

Metabolism of xenobiotics by cytochrome P450
1. Trichloroethanol:NAD+ oxidoreductase, EC 1.1.1.1
   NADH + H+ + Chloral hydrate ⇌ H2O + NAD + Trichloroethanol  (cytosol_0)
   Genes: fig|86416.3.peg.1397 or fig|86416.3.peg.1349 or fig|86416.3.peg.1743 or fig|86416.3.peg.939 or fig|86416.3.peg.3555 or fig|86416.3.peg.1042

Glycosphingolipid biosynthesis - ganglio series
1. CMP N acetylneuraminate alpha N acetylneuraminyl 2 3 beta D galactoside alpha 2 8 N acetylneuraminyltransferase, EC 2.4.99.8
   CMP-N-acetylneuraminate + GM3 ⇌ CMP + H+ + GD3  (cytosol_0)
   Genes: fig|86416.3.peg.2815
2. D Galactosyl N acetyl D galactosaminyl N acetylneuraminyl D galactosyl D glucosylceramide galactohydrolase, EC 3.2.1.23
   H2O + GM1 ⇌ Galactose + GM2  (cytosol_0)
   Genes: fig|86416.3.peg.690

Zeatin biosynthesis
1. 2-Isopentenyl-diphosphate:ATP delta2-isopentenyltransferase, EC 2.5.1.-, 2.5.1.112
   ATP + DMAPP ⇌ PPi + H+ + Isopentenyl-ATP  (cytosol_0)
   Genes: fig|86416.3.peg.265
2. 2-Isopentenyl-diphosphate:ADP delta2-isopentenyltransferase, EC 2.5.1.-, 2.5.1.112
   ADP + DMAPP ⇌ PPi + H+ + Isopentenyl-ADP  (cytosol_0)
   Genes: fig|86416.3.peg.265

long-chain fatty acid activation
1. acyl coenzyme A ligase, EC 6.2.1.3
   ATP + CoA + ocdca → PPi + AMP + H+ + strcoa  (cytosol_0)
   Genes: fig|86416.3.peg.4010 or fig|86416.3.peg.3694
2. acyl coenzyme A ligase, EC 6.2.1.3
   ATP + CoA + Myristic acid → PPi + AMP + H+ + Myristoyl-CoA  (cytosol_0)
   Genes: fig|86416.3.peg.4010 or fig|86416.3.peg.3694

vicianin bioactivation
1. rxn02604, EC 3.2.1.119
   Mandelonitrile + Vicianose ⇌ H2O + (R)-Vicianin  (cytosol_0)
   Genes: fig|86416.3.peg.3685 or fig|86416.3.peg.3865 or fig|86416.3.peg.3700 or fig|86416.3.peg.2059 or fig|86416.3.peg.3912 or fig|86416.3.peg.3866

L-lysine biosynthesis V
1. rxn04658, EC 1.2.1.-
   NADPH + H+ + N2-Acetyl-L-aminoadipyl-delta-phosphate → NADP + Phosphate + N2-Acetyl-L-aminoadipate semialdehyde  (cytosol_0)
   Genes: fig|86416.3.peg.4715

Sesquiterpenoid and triterpenoid biosynthesis
1. 2E 6E farnesyl diphosphate lyase 3E 6E alpha farnesene forming, EC 4.2.3.46
   Farnesyldiphosphate ⇌ PPi + H+ + alpha-Farnesene  (cytosol_0)
   Genes: fig|86416.3.peg.4651

Drug metabolism - other enzymes
1. 5 fluorouridine monophosphate diphosphate phospho alpha D ribosyl transferase, EC 2.4.2.10
   PRPP + 5-FU ⇌ PPi + 5-Fluorouridine monophosphate  (cytosol_0)
   Genes: fig|86416.3.peg.2024
2. 5'-deoxy-5-fluorocytidine aminohydrolase, EC 3.5.4.5
   H2O + H+ + 5'-Deoxy-5-fluorocytidine ⇌ NH3 + Doxifluridine  (cytosol_0)
   Genes: fig|86416.3.peg.2818

sedoheptulose bisphosphate bypass
1. ATP:Sedoheptulose 7-phosphate 1-phosphotransferase, EC 2.7.1.11
   ATP + Sedoheptulose7-phosphate ⇌ ADP + H+ + Sedoheptulose 1,7-bisphosphate  (cytosol_0)
   Genes: fig|86416.3.peg.1337 or fig|86416.3.peg.3572 or fig|86416.3.peg.4017

pyruvate fermentation to ethanol II
1. pyruvate carboxy lyase acetaldehyde forming, EC 4.1.1.1
   Pyruvate + H+ ⇌ CO2 + Acetaldehyde  (cytosol_0)
   Genes: fig|86416.3.peg.498 or fig|86416.3.peg.498

C5-Branched dibasic acid metabolism
1. 3S citramalyl CoA hydro lyase itaconyl CoA forming, EC 4.2.1.56
   L-Citramalyl-CoA ⇌ H2O + Itaconyl-CoA  (cytosol_0)
   Genes: fig|86416.3.peg.704

L-cysteine degradation III
1. 3-mercaptopyruvate:cyanide sulfurtransferase, EC 2.8.1.2
   HCN + Mercaptopyruvate ⇌ Pyruvate + H+ + Thiocyanate  (cytosol_0)
   Genes: fig|86416.3.peg.783

Monoterpenoid biosynthesis
1. geranyl-diphosphate diphosphate-lyase [(3R)-linalool-forming], EC 4.2.3.26
   H2O + Geranyldiphosphate ⇌ PPi + H+ + Linalool  (cytosol_0)
   Genes: fig|86416.3.peg.3448

2'-deoxymugineic acid phytosiderophore biosynthesis
1. S adenosyl L methionine S adenosyl L methionine 3 amino 3 carboxypropyltransferase, EC 2.5.1.43
   3 S-Adenosyl-L-methionine ⇌ 4 H+ + 3 5-Methylthioadenosine + Nicotianamine  (cytosol_0)
   Genes: fig|86416.3.peg.513 or fig|86416.3.peg.4196 or fig|86416.3.peg.1734 or fig|86416.3.peg.4210 or fig|86416.3.peg.3177

superpathway of pentose and pentitol degradation
1. D-Arabinonate hydro-lyase, EC 4.2.1.5
   D-Arabinonate ⇌ H2O + 2-Dehydro-3-deoxy-D-xylonate  (cytosol_0)
   Genes: fig|86416.3.peg.4299

enterobacterial common antigen biosynthesis
1. UDP N acetyl D glucosamine undecaprenyl phosphate N acetyl D glucosamine phosphotransferase, EC 2.7.8.33
   Undecaprenylphosphate + UDP-N-acetylglucosamine → UMP + Undecaprenyl diphospho N-acetyl-glucosamine  (cytosol_0)
   Genes: unknown gene

L-leucine degradation I
1. 4 methyl 2 oxopentanoate NAD plus oxidoreductase CoA mehtylpropanoylating, EC 1.2.1.25
   4MOP + NAD + CoA → Isovaleryl-CoA + CO2 + NADH  (cytosol_0)
   Genes: unknown gene

L-isoleucine degradation I
1. S 3 methyl 2 oxopentanoate NAD plus 2 oxidoreductase CoA methylbutanoylating, EC 1.2.1.-, 1.2.1.25
   CoA + 3MOP + NAD → CO2 + NADH + 2-Methylbutyryl-CoA  (cytosol_0)
   Genes: unknown gene

L-lysine biosynthesis I
1. L Aspartate 4 semialdehyde hydro lyase adding pyruvate and cyclizing, EC 4.2.1.52
   Pyruvate + L-Aspartate4-semialdehyde → Dihydrodipicolinate + H+ + 2 H2O  (cytosol_0)
   Genes: unknown gene